Path2Models BMID000000142391: Butanoate metabolism
Organism: Carnobacterium maltaromaticum LMA28
9 reactions and 18 genes.
The model assigns no subsystems; reactions are grouped by the KEGG pathway of their KEGG reaction, so a group may be only a fragment of its pathway. Arrows are two-way because the pipeline did not curate directions.

- H(+) + CoA + (3S)-3-hydroxy-3-methylglutaryl-CoA(5-) <-> acetoacetyl-CoA(4-) + H2O + acetyl-CoA(4-) in the intracellular. acetyl-CoA:acetoacetyl-CoA C-acetyltransferase (thioester-hydrolysing, carboxymethyl-forming) (EC 2.3.3.10, 4.1.3.5), encoded by BN424_3377.
- CoA + acetoacetyl-CoA(4-) <-> 2 acetyl-CoA(4-) in the intracellular. Acetyl-CoA:acetyl-CoA C-acetyltransferase (EC 2.3.1.16, 2.3.1.9), encoded by BN424_3376.
- CoA + pyruvate <-> acetyl-CoA(4-) + formate in the intracellular. Acetyl-CoA:formate C-acetyltransferase (EC 1.97.1.4, 2.3.1.54), encoded by BN424_1688 or BN424_1435 or BN424_1436 or BN424_1437 or BN424_1438 or BN424_3022 or BN424_3023.
- H(+) + CO(2) + reduced ferredoxin + acetyl-CoA(4-) <-> CoA + oxidized ferredoxin + pyruvate in the intracellular. pyruvate:ferredoxin 2-oxidoreductase (CoA-acetylating) (EC 1.2.7.-, 1.2.7.1), encoded by BN424_1435 or BN424_1436 or BN424_1437 or BN424_1438 or BN424_1688 or BN424_3022 or BN424_3023 or BN424_3273.
- H(+) + 2 pyruvate <-> CO(2) + 2-acetyllactate in the intracellular. pyruvate:pyruvate acetaldehydetransferase (decarboxylating) (EC 2.2.1.6, 4.1.3.18), encoded by BN424_1262 or BN424_3815 or BN424_3816.
- H(+) + 2-acetyllactate <-> CO(2) + (R)-acetoin in the intracellular. 2-Acetolactate carboxy-lyase (EC 4.1.1.5), encoded by BN424_1263.
- H(+) + L-glutamate <-> CO(2) + 4-aminobutanoate in the intracellular. L-glutamate 1-carboxy-lyase (4-aminobutanoate-forming) (EC 4.1.1.15, 4.1.1.19), encoded by BN424_358 or BN424_709.
- H(+) + NADH(2-) + butanoyl-CoA <-> butanal + CoA + NAD(+) in the intracellular. butanal:NAD+ oxidoreductase (CoA-acylating) (EC 1.2.1.10, 1.2.1.57), encoded by BN424_2178.
- succinate(2-) + Ubiquinone <-> Ubiquinol + fumarate(2-) in the intracellular. Succinate:ubiquinone oxidoreductase (EC 1.3.5.1), encoded by BN424_2643.

Genes: BN424_3376, BN424_3377, BN424_358, BN424_709, BN424_1262, BN424_3815, BN424_3816, BN424_1688, BN424_1435, BN424_1436, BN424_1437, BN424_1438, BN424_3022, BN424_3023, BN424_2178, BN424_1263, BN424_3273, BN424_2643